SRR9275121.asm1 (Gibbons-Lab/2021_microbiome_course_data): Cofactor and Prosthetic Group Biosynthesis
Organism: an organism or community that the file does not name
99 reactions and 66 genes.
The model file names no subsystems; reactions are grouped by the subsystem or pathway that their identifiers have in BiGG, VMH, KEGG or MetaCyc, so a group may be only a fragment of its pathway.

- Chorismate + L-Glutamine -> 4-amino-4-deoxychorismate + L-Glutamate in the cytosol. 4-amino-4-deoxychorismate synthase (EC 2.6.1.85), encoded by k141_23_115 or k141_51_354 or (k141_23_115 and k141_51_354).
- 4-amino-4-deoxychorismate -> 4-Aminobenzoate + H+ + Pyruvate in the cytosol. 4-aminobenzoate synthase (EC 4.1.3.38), encoded by k141_23_24 or k141_51_317 or k141_51_354.
- 4-Aminobenzoate + 6-hydroxymethyl-dihydropterin pyrophosphate -> Dihydropteroate + Diphosphate in the cytosol. Dihydropteroate synthase (EC 2.5.1.15), encoded by k141_31_18.
- ATP + Dihydropteroate + L-Glutamate -> ADP + 7,8-Dihydrofolate + H+ + Phosphate in the cytosol. Dihydrofolate synthase (EC 6.3.2.12, 6.3.2.17), encoded by k141_25_122.
- 7,8-Dihydrofolate + H+ + NADPH <-> NADP+ + 5,6,7,8-Tetrahydrofolate in the cytosol. Dihydrofolate reductase (EC 1.5.1.3), encoded by k141_31_18 or k141_51_2 or k141_51_3.
- Glyceraldehyde 3-phosphate + H+ + Pyruvate -> CO2 + 1-deoxy-D-xylulose 5-phosphate in the cytosol. 1-deoxy-D-xylulose 5-phosphate synthase (EC 2.2.1.7), encoded by k141_33_164.
- 1-deoxy-D-xylulose 5-phosphate + H+ + NADPH -> 2-C-methyl-D-erythritol 4-phosphate + NADP+ in the cytosol. 1-deoxy-D-xylulose reductoisomerase (EC 1.1.1.267), encoded by k141_25_214.
- 2-C-methyl-D-erythritol 4-phosphate + CTP + H+ -> 4-(cytidine 5'-diphospho)-2-C-methyl-D-erythritol + Diphosphate in the cytosol. 2-C-methyl-D-erythritol 4-phosphate cytidylyltransferase (EC 2.7.7.60), encoded by k141_51_121.
- 4-(cytidine 5'-diphospho)-2-C-methyl-D-erythritol + ATP -> 2-phospho-4-(cytidine 5'-diphospho)-2-C-methyl-D-erythritol + ADP + H+ in the cytosol. 4-(cytidine 5'-diphospho)-2-C-methyl-D-erythritol kinase (EC 2.7.1.148), encoded by k141_51_394.
- 2-phospho-4-(cytidine 5'-diphospho)-2-C-methyl-D-erythritol -> 2-C-methyl-D-erythritol 2,4-cyclodiphosphate + CMP in the cytosol. 2-C-methyl-D-erythritol 2,4-cyclodiphosphate synthase (EC 4.6.1.12), encoded by k141_15_15.
- 2-C-methyl-D-erythritol 2,4-cyclodiphosphate + NADH -> 1-hydroxy-2-methyl-2-(E)-butenyl 4-diphosphate + H2O + NAD+ in the cytosol. 2C-methyl-D-erythritol 2,4 cyclodiphosphate dehydratase, encoded by k141_25_213.
- 1-hydroxy-2-methyl-2-(E)-butenyl 4-diphosphate + H+ + NADH -> Dimethylallyl diphosphate + H2O + NAD+ in the cytosol. 1-hydroxy-2-methyl-2-(E)-butenyl 4-diphosphate reductase (dmpp) (EC 1.17.1.2), encoded by k141_15_21 or k141_25_115.
- Dimethylallyl diphosphate + Isopentenyl diphosphate -> Geranyl diphosphate + Diphosphate in the cytosol. Dimethylallyltranstransferase (EC 2.5.1.1), encoded by k141_25_49.
- Geranyl diphosphate + Isopentenyl diphosphate -> Farnesyl diphosphate + Diphosphate in the cytosol. Geranyltranstransferase (EC 2.5.1.10), encoded by k141_25_210 or k141_25_49.
- Farnesyl diphosphate + 5 Isopentenyl diphosphate -> All-trans-Octaprenyl diphosphate + 5 Diphosphate in the cytosol. Octaprenyl pyrophosphate synthase (EC 2.5.1.90), encoded by k141_25_49.
- 1,4-Dihydroxy-2-naphthoate + All-trans-Octaprenyl diphosphate -> 2-Demethylmenaquinone 8 + CO2 + H+ + Diphosphate in the cytosol. 1,4-dihydroxy-2-naphthoate octaprenyltransferase, encoded by k141_51_14.
- 2-Demethylmenaquinone 8 + S-Adenosyl-L-methionine -> S-Adenosyl-L-homocysteine + H+ + Menaquinone 8 in the cytosol. S-adenosylmethione:2-demethylmenaquinone methyltransferase, no gene assigned.
- L-Aspartate + Menaquinone 8 -> H+ + Iminoaspartate + Menaquinol 8 in the cytosol. L-aspartate oxidase, no gene assigned.
- Dihydroxyacetone phosphate + Iminoaspartate -> 2 H2O + Phosphate + Quinolinate in the cytosol. Quinolinate synthase (EC 2.5.1.72), no gene assigned.
- 2 H+ + 5-Phospho-alpha-D-ribose 1-diphosphate + Quinolinate -> CO2 + Nicotinate D-ribonucleotide + Diphosphate in the cytosol. Nicotinate-nucleotide diphosphorylase (carboxylating) (EC 2.4.2.19), no gene assigned.
- 1,4-Dihydroxy-2-naphthoate + H+ + All-trans-Octaprenyl diphosphate -> 2-Demethylmenaquinol 8 + CO2 + Diphosphate in the cytosol. 1,4-dihydroxy-2-naphthoate octaprenyltransferase (EC 2.5.1.74), encoded by k141_51_14.
- 4-Hydroxybenzoate + All-trans-Octaprenyl diphosphate -> 3-Octaprenyl-4-hydroxybenzoate + Diphosphate in the cytosol. Hydroxybenzoate octaprenyltransferase (EC 2.5.1.39), no gene assigned.
- 3-Octaprenyl-4-hydroxybenzoate + H+ -> 2-Octaprenylphenol + CO2 in the cytosol. Octaprenyl-hydroxybenzoate decarboxylase (EC 4.1.1.98), no gene assigned.
- 2-Octaprenylphenol + 0.5 O2 -> 2-Octaprenyl-6-hydroxyphenol in the cytosol. 2-Octaprenylphenol hydroxylase, encoded by k141_51_262.
- Farnesyl diphosphate + 8 Isopentenyl diphosphate + H+ -> 8 Diphosphate + Undecaprenyl diphosphate in the cytosol. Undecaprenyl diphosphate synthase (EC 2.5.1.31), encoded by k141_25_210 or (k141_25_210 and k141_25_49).
- 1-hydroxy-2-methyl-2-(E)-butenyl 4-diphosphate + H+ + NADH -> H2O + Isopentenyl diphosphate + NAD+ in the cytosol. 1-hydroxy-2-methyl-2-(E)-butenyl 4-diphosphate reductase (ipdp) (EC 1.17.1.2), encoded by k141_15_21 or k141_25_115.
- ATP + L-Cysteine + 1-deoxy-D-xylulose 5-phosphate + L-Tyrosine -> 4-Hydroxy-benzyl alcohol + 4-Methyl-5-(2-phosphoethyl)-thiazole + L-Alanine + AMP + CO2 + H2O + H+ + Diphosphate in the cytosol. Thiazole phosphate synthesis, encoded by k141_23_35 or k141_51_294 or k141_51_295 or (k141_23_35 and k141_51_294).
- 2-Methyl-4-amino-5-hydroxymethylpyrimidine diphosphate + 4-Methyl-5-(2-phosphoethyl)-thiazole + H+ -> Diphosphate + Thiamin monophosphate in the cytosol. Thiamine-phosphate diphosphorylase (EC 2.5.1.3), encoded by k141_25_202.
- ATP + Thiamin monophosphate -> ADP + Thiamine diphosphate in the cytosol. Thiamine-phosphate kinase (EC 2.7.4.16), no gene assigned.
- H2O + Thiamine diphosphate -> H+ + Phosphate + Thiamin monophosphate in the cytosol. Thiamin pyrophosphatase (EC 3.6.1.-, 3.6.1.15), encoded by k141_51_160.
- L-Alanine + Pyridoxal 5'-phosphate -> Pyridoxamine 5'-phosphate + Pyruvate in the cytosol. Alanine transaminase, encoded by k141_47_68.
- H2O + Pyridoxamine 5'-phosphate -> Phosphate + Pyridoxamine in the cytosol. Hypothetical enyme (EC 3.1.3.74), no gene assigned.
- ATP + Pyridoxamine -> ADP + H+ + Pyridoxamine 5'-phosphate in the cytosol. Pyridoxamine kinase (EC 2.7.1.35), encoded by k141_33_70.
- ATP + L-Glutamate + TRNA (Glu) -> AMP + L-Glutamyl-tRNA(Glu) + Diphosphate in the cytosol. Glutamyl-tRNA synthetase (EC 6.1.1.17, 6.1.1.24), encoded by k141_51_210.
- L-Glutamyl-tRNA(Glu) + H+ + NADPH -> L-Glutamate 1-semialdehyde + NADP+ + TRNA (Glu) in the cytosol. Glutamyl-tRNA reductase (EC 1.2.1.70), no gene assigned.
- L-Glutamate 1-semialdehyde <-> 5-Amino-4-oxopentanoate in the cytosol. Glutamate-1-semialdehyde aminotransferase (EC 5.4.3.8), no gene assigned.
- 2 5-Amino-4-oxopentanoate -> 2 H2O + H+ + Porphobilinogen in the cytosol. Porphobilinogen synthase (EC 4.2.1.24), no gene assigned.
- H2O + 4 Porphobilinogen -> Hydroxymethylbilane + 4 Ammonium in the cytosol. Hydroxymethylbilane synthase (EC 2.5.1.61, 4.3.1.8), no gene assigned.
- Hydroxymethylbilane -> H2O + Uroporphyrinogen III in the cytosol. Uroporphyrinogen-III synthase (EC 4.2.1.75), no gene assigned.
- 4 H+ + Uroporphyrinogen III -> 4 CO2 + Coproporphyrinogen III in the cytosol. Uroporphyrinogen decarboxylase (uroporphyrinogen III) (EC 4.1.1.37), no gene assigned.
- Coproporphyrinogen III + 2 H+ + O2 -> 2 CO2 + 2 H2O + Protoporphyrinogen IX in the cytosol. Coproporphyrinogen oxidase (O2 required) (EC 1.3.3.3), encoded by k141_23_72.
- 1.5 O2 + Protoporphyrinogen IX -> 3 H2O + Protoporphyrin in the cytosol. Protoporphyrinogen oxidase (aerobic) (EC 1.3.3.4), no gene assigned.
- Fe2+ + Protoporphyrin -> 2 H+ + Protoheme in the cytosol. Ferrochelatase (EC 4.99.1.1), no gene assigned.
- 2 S-Adenosyl-L-methionine + Coproporphyrinogen III -> 2 CO2 + 2 5'-Deoxyadenosine + 2 L-Methionine + Protoporphyrinogen IX in the cytosol. Oxygen Independent coproporphyrinogen-III oxidase (EC 1.3.98.3, 1.3.99.22), encoded by k141_23_72.
- 5'-Deoxyadenosine + H2O -> 5'-deoxyribose + Adenine in the cytosol. 5'-deoxyadenosine nuclosidase, no gene assigned.
- Glyceraldehyde 3-phosphate + L-Glutamine + D-Ribulose 5-phosphate <-> L-Glutamate + 3 H2O + H+ + Phosphate + Pyridoxal 5'-phosphate in the cytosol. Pyridoxal 5-phosphate synthase (EC 4.3.3.6), encoded by k141_37_26 or (k141_37_25 and k141_37_26).
- D-Alanine + Pyridoxal 5'-phosphate -> Pyridoxamine 5'-phosphate + Pyruvate in the cytosol. D-alanine transaminase, encoded by k141_47_68.
- 5-Amino-6-(5'-phosphoribosylamino)uracil + H+ + NADPH -> 5-Amino-6-(5'-phosphoribitylamino)uracil + NADP+ in the cytosol. 5-amino-6-(5-phosphoribosylamino)uracil reductase (EC 1.1.1.193), encoded by k141_31_11.
- 5-Amino-6-(5'-phosphoribitylamino)uracil + H2O -> 4-(1-D-Ribitylamino)-5-aminouracil + Phosphate in the cytosol. Pyrimidine phosphatase (EC 3.1.3.-, 3.1.3.104), encoded by k141_20_26.
- L-Aspartate + H+ -> Beta-Alanine + CO2 in the cytosol. Aspartate 1-decarboxylase (EC 4.1.1.11, 4.1.1.15), encoded by k141_10_37.
- Beta-Alanine + ATP + (R)-Pantoate -> AMP + H+ + (R)-Pantothenate + Diphosphate in the cytosol. Pantothenate synthase (EC 6.3.2.1), encoded by k141_34_78.
- ATP + (R)-Pantothenate -> D-4'-Phosphopantothenate + ADP + H+ in the cytosol. Pantothenate kinase (EC 2.7.1.33), encoded by k141_33_202.
- D-4'-Phosphopantothenate + CTP + L-Cysteine -> N-((R)-4-Phosphopantothenoyl)-L-cysteine + CMP + H+ + Diphosphate in the cytosol. Phosphopantothenate-cysteine ligase (EC 6.3.2.5), encoded by k141_33_201.
- N-((R)-4-Phosphopantothenoyl)-L-cysteine + H+ -> CO2 + Pantetheine 4'-phosphate in the cytosol. Phosphopantothenoylcysteine decarboxylase (EC 4.1.1.36), encoded by k141_33_201.
- ATP + H+ + Pantetheine 4'-phosphate -> Dephospho-CoA + Diphosphate in the cytosol. Pantetheine-phosphate adenylyltransferase (EC 2.7.7.3), encoded by k141_15_22 or k141_51_164.
- ATP + Dephospho-CoA -> ADP + CoA + H+ in the cytosol. Dephospho-CoA kinase (EC 2.7.1.24), encoded by k141_15_22.
- L-Aspartate + O2 -> Hydrogen peroxide + H+ + Iminoaspartate in the cytosol. L-aspartate oxidase (EC 1.4.3.16), no gene assigned.
- D-Ribulose 5-phosphate -> 3,4-dihydroxy-2-butanone 4-phosphate + Formate in the cytosol. 3,4-Dihydroxy-2-butanone-4-phosphate synthase (EC 4.1.99.12), no gene assigned.
- D-Erythrose 4-phosphate + H2O + NAD+ <-> 4-Phospho-D-erythronate + 2 H+ + NADH in the cytosol. Erythrose 4-phosphate dehydrogenase (EC 1.2.1.72), encoded by k141_25_113.
- 4-Phospho-D-erythronate + NAD+ <-> H+ + NADH + 2-Oxo-3-hydroxy-4-phosphobutanoate in the cytosol. Erythronate 4-phosphate (4per) dehydrogenase (EC 1.1.1.290), encoded by k141_25_145 or k141_51_84.
- Reduced ferredoxin + H+ + NADP+ -> Oxidized ferredoxin + NADPH in the cytosol. R01195, encoded by k141_51_335.
- ATP + GDP -> AMP + H+ + Guanosine 3',5'-bis(diphosphate) in the cytosol. GDP diphosphokinase (EC 2.7.6.5), encoded by k141_25_38 or k141_25_66.
- H2O + Guanosine 3',5'-bis(diphosphate) -> GDP + Diphosphate in the cytosol. Guanosine-3',5'-bis(diphosphate) 3'-diphosphatase (EC 3.1.7.2), encoded by k141_25_38 or k141_25_66.
- Oxidized glutathione + H+ + NADPH <-> 2 Reduced glutathione + NADP+ in the cytosol. Glutathione oxidoreductase (EC 1.8.1.7), no gene assigned.
- Reduced glutathione + H2O -> Cys Gly + L-Glutamate in the periplasm. Glutathione hydralase (periplasmic) (EC 3.4.19.13), no gene assigned.
- GTP + H2O -> 2-Amino-4-hydroxy-6-(erythro-1,2,3-trihydroxypropyl)dihydropteridine triphosphate + Formate + H+ in the cytosol. GTP cyclohydrolase I (EC 3.5.4.16), encoded by k141_31_19.
- 2-Amino-4-hydroxy-6-(erythro-1,2,3-trihydroxypropyl)dihydropteridine triphosphate + H2O -> Dihydroneopterin monophosphate + H+ + Diphosphate in the cytosol. Dihydroneopterin triphosphate pyrophosphatase (EC 3.6.1.67), encoded by k141_10_27 or k141_33_186 or k141_43_13 or k141_50_38.
- Dihydroneopterin monophosphate + H2O -> Dihydroneopterin + Phosphate in the cytosol. Dihydroneopterin monophosphate dephosphorylase (EC 3.6.1.-), encoded by k141_10_27 or k141_33_186 or k141_43_13.
- Dihydroneopterin <-> 6-hydroxymethyl dihydropterin + Glycolaldehyde in the cytosol. Dihydroneopterin aldolase reversible (EC 4.1.2.25), encoded by k141_31_17.
- 6-hydroxymethyl dihydropterin + ATP -> 6-hydroxymethyl-dihydropterin pyrophosphate + AMP + H+ in the cytosol. 6-hydroxymethyl-dihydropterin pyrophosphokinase (EC 2.7.6.3), encoded by k141_31_17.
- ATP + GTP -> AMP + Guanosine 3'-diphosphate 5'-triphosphate + H+ in the cytosol. GTP diphosphokinase (EC 2.7.6.5), encoded by k141_25_38 or k141_25_66.
- Guanosine 3'-diphosphate 5'-triphosphate + H2O -> GTP + Diphosphate in the cytosol. Guanosine 3'-diphosphate 5'-triphosphate 3'-diphosphatase (EC 3.1.7.2), encoded by k141_25_38.
- Guanosine 3'-diphosphate 5'-triphosphate + H2O -> H+ + Phosphate + Guanosine 3',5'-bis(diphosphate) in the cytosol. Guanosine-5'-triphosphate,3'-diphosphate diphosphatase (EC 3.6.1.11, 3.6.1.40), encoded by k141_33_7.
- 4-Methyl-5-(2-hydroxyethyl)-thiazole + ATP -> 4-Methyl-5-(2-phosphoethyl)-thiazole + ADP + H+ in the cytosol. Hydroxyethylthiazole kinase (EC 2.7.1.50), encoded by k141_25_200.
- 4-Amino-5-hydroxymethyl-2-methylpyrimidine + ATP -> 4-Amino-2-methyl-5-phosphomethylpyrimidine + ADP + H+ in the cytosol. Hydroxymethylpyrimidine kinase (ATP) (EC 2.7.1.49), encoded by k141_25_202.
- 4-Amino-2-methyl-5-phosphomethylpyrimidine + ATP -> 2-Methyl-4-amino-5-hydroxymethylpyrimidine diphosphate + ADP in the cytosol. Phosphomethylpyrimidine kinase (EC 2.7.4.7), encoded by k141_25_202 or k141_33_70.
- Lipoyl-AMP -> AMP + Lipoate (protein bound) in the cytosol. Lipoyl-adenylate protein ligase, encoded by k141_12_7.
- ATP + L-Threonine -> ADP + H+ + L-Threonine O-3-phosphate in the cytosol. L threonine kinase (EC 2.7.1.177), encoded by k141_51_353.
- H2O + NAD+ -> AMP + 2 H+ + NMN in the cytosol. NAD diphosphatase (EC 3.6.1.22, 3.6.1.9), encoded by k141_14_14 or k141_47_7.
- ATP + H+ + NMN -> NAD+ + Diphosphate in the cytosol. Nicotinamide-nucleotide adenylyltransferase (EC 2.7.7.1, 2.7.7.18), encoded by k141_47_71.
- ATP + NAD+ -> ADP + H+ + NADP+ in the cytosol. NAD kinase (EC 2.7.1.23), encoded by k141_47_52.
- H2O + NAD+ -> ADPribose + H+ + Nicotinamide in the cytosol. NAD nucleosidase (EC 3.2.2.5, 3.2.2.6, 3.5.1.-), no gene assigned.
- H2O + Nicotinamide -> Nicotinate + Ammonium in the cytosol. Nicotinamidase (EC 3.5.1.19), encoded by k141_34_25.
- ATP + H2O + Nicotinate + 5-Phospho-alpha-D-ribose 1-diphosphate -> ADP + Nicotinate D-ribonucleotide + Phosphate + Diphosphate in the cytosol. Nicotinic acid mononucleotide pyrophosphorylase (EC 6.3.4.21), encoded by k141_51_162.
- ATP + Deamino-NAD+ + Ammonium -> AMP + H+ + NAD+ + Diphosphate in the cytosol. NAD synthase (nh3) (EC 6.3.1.5, 6.3.5.1), encoded by k141_20_24.
- O-Succinylbenzoyl-CoA -> CoA + 1,4-Dihydroxy-2-naphthoate in the cytosol. Naphthoate synthase (EC 4.1.3.36), no gene assigned.
- Dihydroxyacetone phosphate + L-Glutamine + D-Ribulose 5-phosphate -> L-Glutamate + 3 H2O + H+ + Phosphate + Pyridoxal 5'-phosphate in the cytosol. PDBL_3, encoded by k141_37_25 and k141_37_26.
- Dihydroxyacetone phosphate + L-Glutamine + Alpha-D-Ribose 5-phosphate -> L-Glutamate + 3 H2O + H+ + Phosphate + Pyridoxal 5'-phosphate in the cytosol. PDBL_4, encoded by k141_37_25 and k141_37_26.
- 2 6,7-Dimethyl-8-(1-D-ribityl)lumazine -> 4-(1-D-Ribitylamino)-5-aminouracil + Riboflavin C17H20N4O6 in the cytosol. Riboflavin synthase (EC 2.5.1.9), no gene assigned.
- ATP + Riboflavin C17H20N4O6 -> ADP + FMN C17H19N4O9P + H+ in the cytosol. Riboflavin kinase (EC 2.7.1.26), encoded by k141_51_34.
- ATP + FMN C17H19N4O9P + H+ -> FAD + Diphosphate in the cytosol. FMN adenylyltransferase (EC 2.7.7.2), encoded by k141_51_34.
- FMN C17H19N4O9P + H+ + NADH -> Reduced FMN + NAD+ in the cytosol. FMN reductase (EC 1.5.1.-, 1.5.1.36, 1.5.1.39, 1.5.1.41, 1.5.1.42), encoded by k141_12_10.
- S-Adenosyl-L-methionine + NADPH + L-Tyrosine -> P-Cresol + 5'-Deoxyadenosine + Dehydroglycine + H+ + L-Methionine + NADP+ in the cytosol. Tyrosine lyase (EC 4.1.99.19), encoded by k141_51_295.
- 3-Methyl-2-oxobutanoate + H2O + 5,10-Methylenetetrahydrofolate -> 2-Dehydropantoate + 5,6,7,8-Tetrahydrofolate in the cytosol. 3-methyl-2-oxobutanoate hydroxymethyltransferase (EC 2.1.2.11), no gene assigned.
- 2-Dehydropantoate + H+ + NADPH -> NADP+ + (R)-Pantoate in the cytosol. 2-dehydropantoate 2-reductase (EC 1.1.1.169), encoded by k141_51_310.
- 4-Hydroxy-L-threonine + ATP -> ADP + H+ + O-Phospho-4-hydroxy-L-threonine in the cytosol. 4-Hydroxy-L-threonine kinase (EC 2.7.1), no gene assigned.
- H2O + O-Phospho-4-hydroxy-L-threonine -> 4-Hydroxy-L-threonine + Phosphate in the cytosol. 4-Hydroxy-L-threonine synthase (EC 4.2.3.1), encoded by k141_47_67.
- H2O + Pyridoxine 5'-phosphate -> Phosphate + Pyridoxine in the cytosol. Pyridoxine 5-phosphate phosphatase (EC 3.1.3.74), no gene assigned.
- ATP + Pyridoxine -> ADP + H+ + Pyridoxine 5'-phosphate in the cytosol. Pyridoxine kinase (EC 2.7.1.35), encoded by k141_33_70.